Alanine and Aspartate Metabolism in an organism or community that the file does not name
Subsystem of ModelinRefCondition_dgdg183_6_9_12_c (bgoli/cbmpy-dev), a genome-scale metabolic model of an organism or community that the file does not name. It holds 6 reactions.
The model file names no subsystems; reactions are grouped by the subsystem or pathway that their identifiers have in BiGG, VMH, KEGG or MetaCyc, so a group may be only a fragment of its pathway.

reaction | equation | compartment | EC | gene rule | PMID
alanine racemase | L-Alanine <-> D-Alanine | cytosol | 5.1.1.1 | - | -
aspartate-semialdehyde dehydrogenase, irreversible | H+ + NADPH + 4-Phospho-L-aspartate -> NADP+ + Phosphate + L-Aspartate 4-semialdehyde | cytosol | - | - | -
L-asparaginase | H2O + L-Asparagine -> L-Aspartate + Ammonium | cytosol | 3.5.1.1, 3.5.1.38, 3.5.5.4 | - | -
aspartate transaminase | 2-Oxoglutarate + L-Aspartate <-> L-Glutamate + Oxaloacetate | cytosol | 2.6.1.1 | - | -
L-aspartate oxidase | L-Aspartate + H2O + O2 -> Ammonium + Oxaloacetate + Hydrogen peroxide | cytosol | 1.4.3.16, 1.4.3.2 | - | -
asparagine synthase (glutamine-hydrolysing) | ATP + H2O + L-Glutamine + L-Aspartate -> H+ + Diphosphate + L-Glutamate + AMP + L-Asparagine | cytosol | 6.3.5.4 | - | -